# Carbon fixation pathways in prokaryotes - Candidate division TM6 bacterium GW2011_GWF2_28_16
KEGG pathway tmg00720
Organism: Candidate division TM6 bacterium GW2011_GWF2_28_16 (Prokaryotes > Bacteria > Bacteria incertae sedis > Bacteria candidate phyla)
Projected from a reference pathway through KEGG orthologs, so not all of it need apply to this organism.
Only part of this genome's gene assignments is listed here.
Class: Metabolism > Energy metabolism

Reactions:
* Acetoacetyl-CoA => Acetyl-CoA. 2 Acetyl-CoA <=> CoA + Acetoacetyl-CoA (R00238, EC 2.3.1.9). Catalysed by acetyl-CoA C-acetyltransferase: US01_C0001G0066.
* Acetyl-CoA => Pyruvate. 2 Reduced ferredoxin + Acetyl-CoA + CO2 + 2 H+ <=> 2 Oxidized ferredoxin + Pyruvate + CoA (R01196, EC 1.2.7.11). Catalysed by 2-oxoglutarate/2-oxoacid ferredoxin oxidoreductase subunit alpha: US01_C0001G0686; 2-oxoglutarate/2-oxoacid ferredoxin oxidoreductase subunit beta: US01_C0001G0685.
* Succinyl-CoA => 2-Oxoglutarate. 2 Reduced ferredoxin + Succinyl-CoA + CO2 + 2 H+ <=> 2 Oxidized ferredoxin + 2-Oxoglutarate + CoA (R01197, EC 1.2.7.11, 1.2.7.3). Catalysed by 2-oxoglutarate/2-oxoacid ferredoxin oxidoreductase subunit alpha: US01_C0001G0686; 2-oxoglutarate/2-oxoacid ferredoxin oxidoreductase subunit beta: US01_C0001G0685.
* 10-Formyltetrahydrofolate => 5,10-Methenyltetrahydrofolate. 5,10-Methenyltetrahydrofolate + H2O <=> 10-Formyltetrahydrofolate + H+ (R01655, EC 3.5.4.9). Catalysed by methylenetetrahydrofolate dehydrogenase (NADP+) / methenyltetrahydrofolate cyclohydrolase: US01_C0001G0785.
* 5,10-Methenyltetrahydrofolate => 5,10-Methylenetetrahydrofolate. 5,10-Methylenetetrahydrofolate + NADP+ <=> 5,10-Methenyltetrahydrofolate + NADPH (R01220, EC 1.5.1.5). Catalysed by methylenetetrahydrofolate dehydrogenase (NADP+) / methenyltetrahydrofolate cyclohydrolase: US01_C0001G0785.
